Metabolic pathways - Colletotrichum fioriniae (part 3 of 11)
KEGG pathway cfj01100
Organism: Colletotrichum fioriniae (Eukaryotes > Fungi > Ascomycetes > Sordariomycetes)
Projected from a reference pathway through KEGG orthologs, so not all of it need apply to this organism.

[C5 isoprenoid biosynthesis, mevalonate pathway (module M00095, complete in this genome)]
(7) Isopentenyl diphosphate <=> Dimethylallyl diphosphate (R01123, EC 5.3.3.2). Catalysed by isopentenyl-diphosphate Delta-isomerase: CFIO01_09289.

[Tryptophan biosynthesis, chorismate => tryptophan (module M00023, complete in this genome)]
(1) Chorismate <=> Anthranilate. Chorismate + Ammonia <=> Anthranilate + Pyruvate + H2O (R00985, EC 4.1.3.27). Catalysed by anthranilate synthase component I: CFIO01_07216; anthranilate synthase / indole-3-glycerol phosphate synthase / phosphoribosylanthranilate isomerase: CFIO01_11804. Alternatively: Chorismate + L-Glutamine <=> Anthranilate + Pyruvate + L-Glutamate (R00986, EC 4.1.3.27). Catalysed by anthranilate synthase component I: CFIO01_07216; anthranilate synthase / indole-3-glycerol phosphate synthase / phosphoribosylanthranilate isomerase: CFIO01_11804.
(2) Anthranilate <=> N-(5-Phospho-D-ribosyl)anthranilate. N-(5-Phospho-D-ribosyl)anthranilate + Diphosphate <=> Anthranilate + 5-Phospho-alpha-D-ribose 1-diphosphate (R01073, EC 2.4.2.18). Catalysed by anthranilate phosphoribosyltransferase: CFIO01_00333.
(3) N-(5-Phospho-D-ribosyl)anthranilate <=> 1-(2-Carboxyphenylamino)-1-deoxy-D-ribulose 5-phosphate (R03509, EC 5.3.1.24). Catalysed by anthranilate synthase / indole-3-glycerol phosphate synthase / phosphoribosylanthranilate isomerase: CFIO01_11804.
(4) 1-(2-Carboxyphenylamino)-1-deoxy-D-ribulose 5-phosphate <=> Indoleglycerol phosphate. 1-(2-Carboxyphenylamino)-1-deoxy-D-ribulose 5-phosphate <=> Indoleglycerol phosphate + CO2 + H2O (R03508, EC 4.1.1.48). Catalysed by anthranilate synthase / indole-3-glycerol phosphate synthase / phosphoribosylanthranilate isomerase: CFIO01_11804.
(5) Indoleglycerol phosphate <=> L-Tryptophan. L-Serine + Indoleglycerol phosphate <=> L-Tryptophan + D-Glyceraldehyde 3-phosphate + H2O (R02722, EC 4.2.1.20). Catalysed by tryptophan synthase: CFIO01_00702.

[Glyoxylate cycle (module M00012, complete in this genome)]
(1) Acetyl-CoA + Oxaloacetate <=> Citrate. Reaction R00351 (CFIO01_01168, CFIO01_05380, CFIO01_09375, CFIO01_13523), as in step 1 of module M00009.
(2) Citrate <=> cis-Aconitate. Reaction R01325 (CFIO01_04591, CFIO01_12758), as in step 2 of module M00009.
(3) cis-Aconitate <=> Isocitrate. Reaction R01900 (CFIO01_04591, CFIO01_12758), as in step 2 of module M00009.
(4) Isocitrate <=> Glyoxylate. Isocitrate <=> Succinate + Glyoxylate (R00479, EC 4.1.3.1). Catalysed by isocitrate/methylisocitrate lyase: CFIO01_09374, CFIO01_11623, CFIO01_12322.
(5) Acetyl-CoA + Glyoxylate <=> (S)-Malate. (S)-Malate + CoA <=> Acetyl-CoA + H2O + Glyoxylate (R00472, EC 2.3.3.9). Catalysed by malate synthase: CFIO01_10324.
(6) (S)-Malate <=> Oxaloacetate. Reaction R00342 (CFIO01_01713, CFIO01_12346, CFIO01_13106), as in step 10 of module M00009.

[Malonate semialdehyde pathway, propanoyl-CoA => acetyl-CoA (module M00013, complete in this genome)]
(1) Propanoyl-CoA <=> Propenoyl-CoA. Propanoyl-CoA + Oxygen <=> Propenoyl-CoA + Hydrogen peroxide (R12356, EC 1.3.3.6). Catalysed by acyl-CoA oxidase: CFIO01_11740.
(2) Propenoyl-CoA <=> 3-Hydroxypropionyl-CoA. 3-Hydroxypropionyl-CoA <=> Propenoyl-CoA + H2O (R03045, EC 4.2.1.17, 4.2.1.-). Catalysed by enoyl-CoA hydratase: CFIO01_01823, CFIO01_10041; multifunctional beta-oxidation protein: CFIO01_00497.
(3) 3-Hydroxypropionyl-CoA <=> 3-Hydroxypropanoate. 3-Hydroxypropanoate + CoA <=> 3-Hydroxypropionyl-CoA + H2O (R03158, EC 3.1.2.4). Catalysed by 3-hydroxyisobutyryl-CoA hydrolase: CFIO01_02505.
(4) 3-Hydroxypropanoate <=> 3-Oxopropanoate. 3-Hydroxypropanoate + NAD+ <=> 3-Oxopropanoate + NADH + H+ (R01608, EC 1.1.1.59). Catalysed by 3-hydroxyisobutyrate/3-hydroxypropionate dehydrogenase: CFIO01_03841, CFIO01_11654, CFIO01_11658.
(5) 3-Oxopropanoate <=> Acetyl-CoA. 3-Oxopropanoate + CoA + NAD+ <=> Acetyl-CoA + CO2 + NADH + H+ (R00705, EC 1.2.1.18, 1.2.1.27). Catalysed by malonate-semialdehyde dehydrogenase (acetylating) / methylmalonate-semialdehyde dehydrogenase: CFIO01_01945, CFIO01_13242. Alternatively: 3-Oxopropanoate + CoA + NADP+ <=> Acetyl-CoA + CO2 + NADPH + H+ (R00706, EC 1.2.1.18). Catalysed by malonate-semialdehyde dehydrogenase (acetylating) / methylmalonate-semialdehyde dehydrogenase: CFIO01_01945, CFIO01_13242.

[Lycopene biosynthesis, geranylgeranyl-PP => lycopene (module M00097, complete in this genome)]
(1) Geranylgeranyl diphosphate <=> Prephytoene diphosphate. 2 Geranylgeranyl diphosphate <=> Diphosphate + Prephytoene diphosphate (R02065, EC 2.5.1.32). Catalysed by 15-cis-phytoene synthase / lycopene beta-cyclase: CFIO01_11137.
(2) Prephytoene diphosphate <=> 15-cis-Phytoene. Prephytoene diphosphate <=> Diphosphate + 15-cis-Phytoene (R04218, EC 2.5.1.32). Catalysed by 15-cis-phytoene synthase / lycopene beta-cyclase: CFIO01_11137.
(3) 15-cis-Phytoene <=> 15,9'-dicis-Phytofluene. Reaction R09653. No gene is listed for this step.
(4) 15,9'-dicis-Phytofluene <=> 9,15,9'-tricis-zeta-Carotene. Reaction R09654. No gene is listed for this step.
(5) 9,15,9'-tricis-zeta-Carotene <=> 9,9'-dicis-zeta-Carotene. Reaction R09655. No gene is listed for this step.
(6) 9,9'-dicis-zeta-Carotene <=> 7,9,9'-tricis-Neurosporene. Reaction R09656. No gene is listed for this step.
(7) 7,9,9'-tricis-Neurosporene <=> 7,9,7',9'-tetracis-Lycopene. Reaction R09658. No gene is listed for this step.
(8) 7,9,7',9'-tetracis-Lycopene <=> Lycopene. Reaction R07512. No gene is listed for this step.
(9) From the product of step 2: 15-cis-Phytoene <=> all-trans-Phytofluene. 15-cis-Phytoene + Acceptor <=> all-trans-Phytofluene + Reduced acceptor (R09692, EC 1.3.99.30). Catalysed by phytoene desaturase (3,4-didehydrolycopene-forming): CFIO01_11136.
(10) all-trans-Phytofluene <=> all-trans-zeta-Carotene. all-trans-Phytofluene + Acceptor <=> all-trans-zeta-Carotene + Reduced acceptor (R04787, EC 1.3.99.30). Catalysed by phytoene desaturase (3,4-didehydrolycopene-forming): CFIO01_11136.
(11) all-trans-zeta-Carotene <=> all-trans-Neurosporene. all-trans-zeta-Carotene + Reduced acceptor + Oxygen <=> all-trans-Neurosporene + 2 H2O + Acceptor (R04798, EC 1.3.99.30). Catalysed by phytoene desaturase (3,4-didehydrolycopene-forming): CFIO01_11136.
(12) all-trans-Neurosporene <=> Lycopene. all-trans-Neurosporene + Reduced acceptor + Oxygen <=> Lycopene + Acceptor + 2 H2O (R04800, EC 1.3.99.30). Catalysed by phytoene desaturase (3,4-didehydrolycopene-forming): CFIO01_11136.

[Thiamine biosynthesis, pyridoxal-5P => TMP/thiamine/TPP (module M00898, complete in this genome)]
(1) Glycine + NAD+ <=> ADP-5-ethyl-4-methylthiazole-2-carboxylate. NAD+ + Glycine + [Protein]-L-cysteine <=> ADP-5-ethyl-4-methylthiazole-2-carboxylate + Nicotinamide + [Protein]-dehydroalanine + 3 H2O (R10685, EC 2.4.2.60). Catalysed by cysteine-dependent adenosine diphosphate thiazole synthase: CFIO01_04759.
(2) ADP-5-ethyl-4-methylthiazole-2-carboxylate <=> 2-(2-Carboxy-4-methylthiazol-5-yl)ethyl phosphate. Reaction R10711. No gene is listed for this step.
(3) New starting compound: Pyridoxal phosphate <=> 4-Amino-2-methyl-5-(phosphooxymethyl)pyrimidine. Pyridoxal phosphate + L-Histidine <=> 4-Amino-2-methyl-5-(phosphooxymethyl)pyrimidine (R10686). Catalysed by pyrimidine precursor biosynthesis enzyme: CFIO01_07592.
(4) 4-Amino-2-methyl-5-(phosphooxymethyl)pyrimidine <=> 4-Amino-5-hydroxymethyl-2-methylpyrimidine diphosphate. ATP + 4-Amino-2-methyl-5-(phosphooxymethyl)pyrimidine <=> ADP + 4-Amino-5-hydroxymethyl-2-methylpyrimidine diphosphate (R04509, EC 2.7.4.7). Catalysed by hydroxymethylpyrimidine/phosphomethylpyrimidine kinase / thiaminase: CFIO01_08677.
(5) 4-Amino-5-hydroxymethyl-2-methylpyrimidine diphosphate + 2-(2-Carboxy-4-methylthiazol-5-yl)ethyl phosphate <=> Thiamin monophosphate. 4-Amino-5-hydroxymethyl-2-methylpyrimidine diphosphate + 2-(2-Carboxy-4-methylthiazol-5-yl)ethyl phosphate <=> Thiamin monophosphate + Diphosphate + CO2 (R10712, EC 2.5.1.3). Catalysed by thiamine-phosphate diphosphorylase / hydroxyethylthiazole kinase: CFIO01_10597.
(6) Thiamin monophosphate <=> Thiamine. Thiamin monophosphate + H2O <=> Thiamine + Orthophosphate (R02135, EC 3.1.3.1, 3.1.3.100, 3.1.3.2). Catalysed by alkaline phosphatase: CFIO01_04230, CFIO01_12149; acid phosphatase: CFIO01_00311, CFIO01_08535; low molecular weight phosphotyrosine protein phosphatase: CFIO01_03546; thiamine phosphate phosphatase / amino-HMP aminohydrolase: CFIO01_01425.
(7) Thiamine <=> Thiamin diphosphate. ATP + Thiamine <=> AMP + Thiamin diphosphate (R00619, EC 2.7.6.2). Catalysed by thiamine pyrophosphokinase: CFIO01_06008.

[Guanine ribonucleotide biosynthesis, IMP => GDP,GTP (module M00050, complete in this genome)]
(1) IMP <=> Xanthosine 5'-phosphate. IMP + NAD+ + H2O <=> Xanthosine 5'-phosphate + NADH + H+ (R01130, EC 1.1.1.205). Catalysed by IMP dehydrogenase: CFIO01_12792.
(2) Xanthosine 5'-phosphate <=> GMP. ATP + Xanthosine 5'-phosphate + Ammonia <=> AMP + Diphosphate + GMP (R01230, EC 6.3.5.2). Catalysed by GMP synthase (glutamine-hydrolysing): CFIO01_00347. Alternatively: ATP + Xanthosine 5'-phosphate + L-Glutamine + H2O <=> AMP + Diphosphate + GMP + L-Glutamate (R01231, EC 6.3.5.2). Catalysed by GMP synthase (glutamine-hydrolysing): CFIO01_00347.
(3) GMP <=> GDP. ATP + GMP <=> ADP + GDP (R00332, EC 2.7.4.8). Catalysed by guanylate kinase: CFIO01_10473.
(4) GDP <=> GTP. ATP + GDP <=> ADP + GTP (R00330, EC 2.7.4.6). Catalysed by nucleoside-diphosphate kinase: CFIO01_01078.

[Pyrimidine ribonucleotide biosynthesis, UMP => UDP/UTP,CDP/CTP (module M00052, complete in this genome)]
(1) UMP <=> UDP. ATP + UMP <=> ADP + UDP (R00158, EC 2.7.4.14). Catalysed by UMP-CMP kinase: CFIO01_08797, CFIO01_10244.
(2) UDP <=> UTP. ATP + UDP <=> ADP + UTP (R00156, EC 2.7.4.6). Catalysed by nucleoside-diphosphate kinase: CFIO01_01078.
(3) UTP <=> CTP. ATP + UTP + Ammonia <=> ADP + Orthophosphate + CTP (R00571, EC 6.3.4.2). Catalysed by CTP synthase: CFIO01_08657. Alternatively: ATP + UTP + L-Glutamine + H2O <=> ADP + Orthophosphate + CTP + L-Glutamate (R00573, EC 6.3.4.2). Catalysed by CTP synthase: CFIO01_08657.
(4) CTP <=> CDP. ATP + CDP <=> ADP + CTP (R00570, EC 2.7.4.6). Catalysed by nucleoside-diphosphate kinase: CFIO01_01078.

[C1-unit interconversion, eukaryotes (module M00141, complete in this genome)]
(1) Tetrahydrofolate <=> 5,10-Methylenetetrahydrofolate. 5,10-Methylenetetrahydrofolate + Glycine + H2O <=> Tetrahydrofolate + L-Serine (R00945, EC 2.1.2.1). Catalysed by glycine hydroxymethyltransferase: CFIO01_04239, CFIO01_07053.
(2) 5,10-Methylenetetrahydrofolate <=> 5,10-Methenyltetrahydrofolate. 5,10-Methylenetetrahydrofolate + NADP+ <=> 5,10-Methenyltetrahydrofolate + NADPH (R01220, EC 1.5.1.5). Catalysed by methylenetetrahydrofolate dehydrogenase (NADP+) / methenyltetrahydrofolate cyclohydrolase / formyltetrahydrofolate synthetase: CFIO01_11507. Alternatively: 5,10-Methylenetetrahydrofolate + NAD+ <=> 5,10-Methenyltetrahydrofolate + NADH (R01218, EC 1.5.1.15). Catalysed by methylenetetrahydrofolate dehydrogenase (NAD+): CFIO01_11773.
(3) 5,10-Methenyltetrahydrofolate <=> 10-Formyltetrahydrofolate. 5,10-Methenyltetrahydrofolate + H2O <=> 10-Formyltetrahydrofolate + H+ (R01655, EC 3.5.4.9). Catalysed by methylenetetrahydrofolate dehydrogenase (NADP+) / methenyltetrahydrofolate cyclohydrolase / formyltetrahydrofolate synthetase: CFIO01_11507.
(4) 10-Formyltetrahydrofolate <=> Tetrahydrofolate. Tetrahydrofolate + Formate + ATP <=> ADP + Orthophosphate + 10-Formyltetrahydrofolate (R00943, EC 6.3.4.3). Catalysed by methylenetetrahydrofolate dehydrogenase (NADP+) / methenyltetrahydrofolate cyclohydrolase / formyltetrahydrofolate synthetase: CFIO01_11507.

[Tyrosine degradation, tyrosine => homogentisate (module M00044, complete in this genome)]
(1) L-Tyrosine <=> 3-(4-Hydroxyphenyl)pyruvate. L-Tyrosine + 2-Oxoglutarate <=> 3-(4-Hydroxyphenyl)pyruvate + L-Glutamate (R00734, EC 2.6.1.1, 2.6.1.5, 2.6.1.57, 2.6.1.9). Catalysed by histidinol-phosphate aminotransferase: CFIO01_07756; aromatic amino acid aminotransferase I / 2-aminoadipate transaminase: CFIO01_05667, CFIO01_06036, CFIO01_12021; aspartate aminotransferase, cytoplasmic: CFIO01_01828, CFIO01_08161, CFIO01_11788; aspartate aminotransferase, mitochondrial: CFIO01_00705.
(2) 3-(4-Hydroxyphenyl)pyruvate <=> Homogentisate. 3-(4-Hydroxyphenyl)pyruvate + Oxygen <=> Homogentisate + CO2 (R02521, EC 1.13.11.27). Catalysed by 4-hydroxyphenylpyruvate dioxygenase: CFIO01_12664.
(3) Homogentisate <=> 4-Maleylacetoacetate. Homogentisate + Oxygen <=> 4-Maleylacetoacetate (R02519, EC 1.13.11.5). Catalysed by homogentisate 1,2-dioxygenase: CFIO01_03520, CFIO01_05396, CFIO01_07806, CFIO01_08037.
(4) 4-Maleylacetoacetate <=> 4-Fumarylacetoacetate (R03181, EC 5.2.1.2). Catalysed by maleylacetoacetate isomerase: CFIO01_06408.
(5) 4-Fumarylacetoacetate <=> Acetoacetate + Fumarate. Acetoacetate + Fumarate <=> 4-Fumarylacetoacetate + H2O (R01364, EC 3.7.1.2). Catalysed by fumarylacetoacetase: CFIO01_06409, CFIO01_07807.

[Biotin biosynthesis, pimeloyl-ACP/CoA => biotin (module M00123, complete in this genome)]
(1) Pimeloyl-[acyl-carrier protein] <=> 8-Amino-7-oxononanoate. Pimeloyl-[acyl-carrier protein] + L-Alanine <=> 8-Amino-7-oxononanoate + Acyl-carrier protein + CO2 (R10124, EC 2.3.1.47). Catalysed by 8-amino-7-oxononanoate synthase: CFIO01_05093.
(2) New starting compound: Pimeloyl-CoA <=> 8-Amino-7-oxononanoate. Pimeloyl-CoA + L-Alanine <=> 8-Amino-7-oxononanoate + CoA + CO2 (R03210, EC 2.3.1.47). Catalysed by 8-amino-7-oxononanoate synthase: CFIO01_05093.
(3) 8-Amino-7-oxononanoate <=> 7,8-Diaminononanoate. S-Adenosyl-L-methionine + 8-Amino-7-oxononanoate <=> S-Adenosyl-4-methylthio-2-oxobutanoate + 7,8-Diaminononanoate (R03231, EC 2.6.1.62). Catalysed by bifunctional dethiobiotin synthetase / spermidine---8-amino-7-oxononanoate transaminase: CFIO01_05094.
(4) 7,8-Diaminononanoate <=> Dethiobiotin. ATP + 7,8-Diaminononanoate + CO2 <=> ADP + Orthophosphate + Dethiobiotin (R03182, EC 6.3.3.3). Catalysed by bifunctional dethiobiotin synthetase / spermidine---8-amino-7-oxononanoate transaminase: CFIO01_05094.
(5) Dethiobiotin <=> Biotin. Dethiobiotin + Sulfur donor + 2 S-Adenosyl-L-methionine + 2 e- + 2 H+ <=> Biotin + 2 L-Methionine + 2 5'-Deoxyadenosine (R01078, EC 2.8.1.6). Catalysed by biotin synthase: CFIO01_12087.

[Sphingosine biosynthesis (module M00099, complete in this genome)]
(1) Palmitoyl-CoA <=> 3-Dehydrosphinganine. Palmitoyl-CoA + L-Serine <=> 3-Dehydrosphinganine + CoA + CO2 (R01281, EC 2.3.1.50). Catalysed by serine palmitoyltransferase: CFIO01_04037, CFIO01_06478, CFIO01_08690.
(2) 3-Dehydrosphinganine <=> Sphinganine. Sphinganine + NADP+ <=> 3-Dehydrosphinganine + NADPH + H+ (R02978, EC 1.1.1.102). Catalysed by 3-dehydrosphinganine reductase: CFIO01_03126.
(3) Sphinganine <=> Dihydroceramide. Acyl-CoA + Sphinganine <=> CoA + Dihydroceramide (R06517, EC 2.3.1.297). Catalysed by very-long-chain ceramide synthase: CFIO01_01527, CFIO01_05315, CFIO01_05316, CFIO01_05618, CFIO01_09815.
(4) Dihydroceramide <=> N-Acylsphingosine. Dihydroceramide + 2 Ferrocytochrome b5 + Oxygen + 2 H+ <=> N-Acylsphingosine + 2 Ferricytochrome b5 + 2 H2O (R06519, EC 1.14.19.17). Catalysed by sphingolipid 4-desaturase/C4-monooxygenase: CFIO01_02349.
(5) N-Acylsphingosine <=> Sphingosine. N-Acylsphingosine + H2O <=> Fatty acid + Sphingosine (R01494, EC 3.5.1.23). Catalysed by neutral ceramidase: CFIO01_00567, CFIO01_12102.

[Galacturonate degradation, fungi, galacturonate => glycerol (module M00630, complete in this genome)]
(1) D-Galacturonate <=> L-Galactonate. L-Galactonate + NADP+ <=> D-Galacturonate + NADPH + H+ (R07676, EC 1.1.1.-). Catalysed by D-galacturonate reductase: CFIO01_06980. Alternatively: L-Galactonate + NAD+ <=> D-Galacturonate + NADH + H+ (R10565, EC 1.1.1.-). Catalysed by D-galacturonate reductase: CFIO01_06980.
(2) L-Galactonate <=> 2-Dehydro-3-deoxy-L-galactonate. L-Galactonate <=> 2-Dehydro-3-deoxy-L-galactonate + H2O (R10532, EC 4.2.1.146). Catalysed by L-galactonate dehydratase: CFIO01_10120.
(3) 2-Dehydro-3-deoxy-L-galactonate <=> L-Glyceraldehyde. 2-Dehydro-3-deoxy-L-galactonate <=> Pyruvate + L-Glyceraldehyde (R10550, EC 4.1.2.54). Catalysed by L-threo-3-deoxy-hexylosonate aldolase: CFIO01_06981.
(4) L-Glyceraldehyde <=> Glycerol. L-Glyceraldehyde + NADPH + H+ <=> Glycerol + NADP+ (R10563, EC 1.1.1.372). Catalysed by L-glyceraldehyde reductase: CFIO01_04162.

[N-glycan precursor trimming (module M00073, complete in this genome)]
(1) (Glc)3 (GlcNAc)2 (Man)9 (Asn)1 <=> (Glc)2 (GlcNAc)2 (Man)9 (Asn)1. H2O + G00009 <=> beta-D-Glucose + G00171 (R05979, EC 3.2.1.106). Catalysed by mannosyl-oligosaccharide glucosidase: CFIO01_02475.
(2) (Glc)2 (GlcNAc)2 (Man)9 (Asn)1 <=> (Glc)1 (GlcNAc)2 (Man)9 (Asn)1. H2O + G00171 <=> D-Glucose + G00010 (R05980, EC 3.2.1.207). Catalysed by mannosyl-oligosaccharide alpha-1,3-glucosidase: CFIO01_01076.
(3) (Glc)1 (GlcNAc)2 (Man)9 (Asn)1 <=> (GlcNAc)2 (Man)9 (Asn)1. H2O + G00010 <=> D-Glucose + G00011 (R05981, EC 3.2.1.207). Catalysed by mannosyl-oligosaccharide alpha-1,3-glucosidase: CFIO01_01076.
(4) (GlcNAc)2 (Man)9 (Asn)1 <=> (GlcNAc)2 (Man)8 (Asn)1. H2O + G00011 <=> D-Mannose + G10694 (R06722, EC 3.2.1.209). Catalysed by endoplasmic reticulum Man9GlcNAc2 1,2-alpha-mannosidase: CFIO01_01386, CFIO01_11192.
(5) (GlcNAc)2 (Man)8 (Asn)1 <=> (GlcNAc)2 (Man)5 (Asn)1. G10694 + 3 H2O <=> G00012 + 3 D-Mannose (R12479, EC 3.2.1.113). Catalysed by mannosyl-oligosaccharide alpha-1,2-mannosidase: CFIO01_01764, CFIO01_04164, CFIO01_04312, CFIO01_04505, CFIO01_06437, CFIO01_08381, CFIO01_10124, CFIO01_12505.

[GABA (gamma-Aminobutyrate) shunt (module M00027, complete in this genome)]
(1) L-Glutamate <=> 4-Aminobutanoate. L-Glutamate <=> 4-Aminobutanoate + CO2 (R00261, EC 4.1.1.15). Catalysed by glutamate decarboxylase: CFIO01_04808, CFIO01_08849, CFIO01_11476.
(2) 4-Aminobutanoate <=> Succinate semialdehyde. 4-Aminobutanoate + 2-Oxoglutarate <=> Succinate semialdehyde + L-Glutamate (R01648, EC 2.6.1.19). Catalysed by 4-aminobutyrate aminotransferase / (S)-3-amino-2-methylpropionate transaminase: CFIO01_01941, CFIO01_08549, CFIO01_09240.
(3) Succinate semialdehyde <=> Succinate. Succinate semialdehyde + NAD+ + H2O <=> Succinate + NADH + H+ (R00713, EC 1.2.1.16). Catalysed by succinate-semialdehyde dehydrogenase / glutarate-semialdehyde dehydrogenase: CFIO01_00260, CFIO01_04880, CFIO01_09239, CFIO01_11274, CFIO01_12337. Alternatively: Succinate semialdehyde + NADP+ + H2O <=> Succinate + NADPH + H+ (R00714, EC 1.2.1.16, 1.2.1.79). Catalysed by succinate-semialdehyde dehydrogenase / glutarate-semialdehyde dehydrogenase: CFIO01_00260, CFIO01_04880, CFIO01_09239, CFIO01_11274, CFIO01_12337.

[Methionine degradation (module M00035, complete in this genome)]
(1) L-Methionine <=> S-Adenosyl-L-methionine. Reaction R00177 (CFIO01_12056), as in step 1 of module M00034.
(2) S-Adenosyl-L-methionine <=> S-Adenosyl-L-homocysteine. S-Adenosyl-L-methionine + DNA cytosine <=> S-Adenosyl-L-homocysteine + 5-Methylcytosine in DNA (R04858, EC 2.1.1.37). Catalysed by DNA (cytosine-5)-methyltransferase 1: CFIO01_04232, CFIO01_12779.
(3) S-Adenosyl-L-homocysteine <=> L-Homocysteine. S-Adenosyl-L-homocysteine + H2O <=> Adenosine + L-Homocysteine (R00192, EC 3.13.2.1). Catalysed by adenosylhomocysteinase: CFIO01_00343.
(4) L-Serine + L-Homocysteine <=> L-Cystathionine. L-Serine + L-Homocysteine <=> L-Cystathionine + H2O (R01290, EC 4.2.1.22). Catalysed by cystathionine beta-synthase: CFIO01_02868.

[Adenine ribonucleotide biosynthesis, IMP => ADP,ATP (module M00049, complete in this genome)]
(1) IMP <=> N6-(1,2-Dicarboxyethyl)-AMP. GTP + IMP + L-Aspartate <=> GDP + Orthophosphate + N6-(1,2-Dicarboxyethyl)-AMP (R01135, EC 6.3.4.4). Catalysed by adenylosuccinate synthase: CFIO01_11823.
(2) N6-(1,2-Dicarboxyethyl)-AMP <=> AMP. N6-(1,2-Dicarboxyethyl)-AMP <=> Fumarate + AMP (R01083, EC 4.3.2.2). Catalysed by adenylosuccinate lyase: CFIO01_09467.
(3) AMP => ADP. ATP + AMP <=> 2 ADP (R00127, EC 2.7.4.3). Catalysed by adenylate kinase: CFIO01_07683. Alternatively: Nucleoside triphosphate + AMP <=> NDP + ADP (R00333, EC 2.7.4.10). Catalysed by nucleoside-triphosphate--adenylate kinase: CFIO01_12364.
(4) ADP <=> ATP. ATP + NDP <=> ADP + Nucleoside triphosphate (R00331, EC 2.7.4.6). Catalysed by nucleoside-diphosphate kinase: CFIO01_01078.

[Formaldehyde assimilation, xylulose monophosphate pathway (module M00344, complete in this genome)]
(1) Formaldehyde <=> Glycerone. D-Xylulose 5-phosphate + Formaldehyde <=> D-Glyceraldehyde 3-phosphate + Glycerone (R01440, EC 2.2.1.3). Catalysed by dihydroxyacetone synthase: CFIO01_03804.
(2) Glycerone <=> Glycerone phosphate. ATP + Glycerone <=> ADP + Glycerone phosphate (R01011, EC 2.7.1.29). Catalysed by triose/dihydroxyacetone kinase / FAD-AMP lyase (cyclizing): CFIO01_01160, CFIO01_02503, CFIO01_03078, CFIO01_06023.
(3) Glycerone phosphate <=> D-Fructose 1,6-bisphosphate. Reaction R01068 (CFIO01_01234, CFIO01_03076, CFIO01_03500, CFIO01_07600, CFIO01_09201), as in step 4 of module M00001.
(4) D-Fructose 1,6-bisphosphate <=> D-Fructose 6-phosphate. Reaction R00762 (CFIO01_10912), as in step 8 of module M00003.

[Glycine cleavage system (module M00621, complete in this genome)]
(1) Glycine + Lipoylprotein <=> [Protein]-S8-aminomethyldihydrolipoyllysine + CO2 (R03425, EC 1.4.4.2). Catalysed by glycine cleavage system P protein (glycine dehydrogenase): CFIO01_01520.
(2) [Protein]-S8-aminomethyldihydrolipoyllysine + Tetrahydrofolate <=> Dihydrolipoylprotein + 5,10-Methylenetetrahydrofolate + Ammonia (R04125, EC 2.1.2.10). Catalysed by glycine cleavage system T protein (aminomethyltransferase): CFIO01_12756.
(3) Dihydrolipoylprotein <=> Lipoylprotein. Dihydrolipoylprotein + NAD+ <=> Lipoylprotein + NADH + H+ (R03815, EC 1.8.1.4). Catalysed by dihydrolipoyl dehydrogenase: CFIO01_08096.
(4) From the substrate of step 2: Glycine + Tetrahydrofolate <=> Ammonia + 5,10-Methylenetetrahydrofolate. Glycine + Tetrahydrofolate + NAD+ <=> 5,10-Methylenetetrahydrofolate + Ammonia + CO2 + NADH + H+ (R01221, EC 1.4.1.27). Catalysed by glycine cleavage system P protein (glycine dehydrogenase): CFIO01_01520; dihydrolipoyl dehydrogenase: CFIO01_08096; glycine cleavage system T protein (aminomethyltransferase): CFIO01_12756; glycine cleavage system H protein: CFIO01_09538.

[Galactose degradation, Leloir pathway, galactose => alpha-D-glucose-1P (module M00632, complete in this genome)]
(1) D-Galactose <=> alpha-D-Galactose (R10619, EC 5.1.3.3). Catalysed by aldose 1-epimerase: CFIO01_04257, CFIO01_05587, CFIO01_06451.
(2) alpha-D-Galactose <=> alpha-D-Galactose 1-phosphate. ATP + alpha-D-Galactose <=> ADP + alpha-D-Galactose 1-phosphate (R01092, EC 2.7.1.6). Catalysed by galactokinase: CFIO01_06799.
(3) alpha-D-Galactose 1-phosphate + UDP-glucose <=> UDP-alpha-D-galactose + D-Glucose 1-phosphate. UDP-glucose + alpha-D-Galactose 1-phosphate <=> D-Glucose 1-phosphate + UDP-alpha-D-galactose (R00955, EC 2.7.7.12). Catalysed by UDPglucose--hexose-1-phosphate uridylyltransferase: CFIO01_00020.
(4) UDP-alpha-D-galactose <=> UDP-glucose. UDP-glucose <=> UDP-alpha-D-galactose (R00291, EC 5.1.3.2). Catalysed by UDP-glucose 4-epimerase: CFIO01_00114.

[Assimilatory nitrate reduction, nitrate => ammonia (module M00531, complete in this genome)]
(1) Nitrate <=> Nitrite. Nitrite + NAD+ + H2O <=> Nitrate + NADH + H+ (R00794, EC 1.7.1.1, 1.7.1.2). Catalysed by nitrate reductase (NAD(P)H): CFIO01_10398. Alternatively: Nitrite + NADP+ + H2O <=> Nitrate + NADPH + H+ (R00796, EC 1.7.1.2, 1.7.1.3). Catalysed by nitrate reductase (NAD(P)H): CFIO01_10398.
(2) Nitrite <=> Ammonia. Ammonia + 3 NAD+ + 2 H2O <=> Nitrite + 3 NADH + 3 H+ (R00787, EC 1.7.1.4). Catalysed by nitrite reductase (NAD(P)H): CFIO01_11897. Alternatively: Ammonia + 3 NADP+ + 2 H2O <=> Nitrite + 3 NADPH + 3 H+ (R00789, EC 1.7.1.4). Catalysed by nitrite reductase (NAD(P)H): CFIO01_11897.

[Leucine biosynthesis, 2-oxoisovalerate => 2-oxoisocaproate (module M00432, complete in this genome)]
(1) 3-Methyl-2-oxobutanoic acid + Acetyl-CoA <=> alpha-Isopropylmalate. alpha-Isopropylmalate + CoA <=> Acetyl-CoA + 3-Methyl-2-oxobutanoic acid + H2O (R01213, EC 2.3.3.13). Catalysed by 2-isopropylmalate synthase: CFIO01_03415, CFIO01_10551.
(2) alpha-Isopropylmalate => (2R,3S)-3-Isopropylmalate. alpha-Isopropylmalate <=> 2-Isopropylmaleate + H2O (R03968, EC 4.2.1.33). Catalysed by 3-isopropylmalate dehydratase: CFIO01_12582. Then: (2R,3S)-3-Isopropylmalate <=> 2-Isopropylmaleate + H2O (R04001, EC 4.2.1.33). Catalysed by 3-isopropylmalate dehydratase: CFIO01_12582.
(3) (2R,3S)-3-Isopropylmalate <=> 4-Methyl-2-oxopentanoate. (2R,3S)-3-Isopropylmalate + NAD+ <=> (2S)-2-Isopropyl-3-oxosuccinate + NADH + H+ (R04426, EC 1.1.1.85). Catalysed by 3-isopropylmalate dehydrogenase: CFIO01_03408, CFIO01_06271. Then: 4-Methyl-2-oxopentanoate + CO2 <=> (2S)-2-Isopropyl-3-oxosuccinate (R01652). Non-enzymatic.

[Fatty acid biosynthesis, initiation (module M00082, complete in this genome)]
(1) Acetyl-CoA <=> Malonyl-CoA. ATP + Acetyl-CoA + HCO3- <=> ADP + Orthophosphate + Malonyl-CoA (R00742, EC 6.4.1.2). Catalysed by acetyl-CoA carboxylase / biotin carboxylase 1: CFIO01_05902.
(2) Malonyl-CoA <=> Malonyl-[acyl-carrier protein]. Malonyl-CoA + Acyl-carrier protein <=> CoA + Malonyl-[acyl-carrier protein] (R01626, EC 2.3.1.39, 2.3.1.86). Catalysed by [acyl-carrier-protein] S-malonyltransferase: CFIO01_10580; fatty acid synthase subunit beta, fungi type: CFIO01_03118.
(3) From the substrate of step 1: Acetyl-CoA <=> Acetyl-[acyl-carrier protein]. Acetyl-CoA + Acyl-carrier protein <=> CoA + Acetyl-[acyl-carrier protein] (R01624, EC 2.3.1.86). Catalysed by fatty acid synthase subunit beta, fungi type: CFIO01_03118.
(4) Acetyl-[acyl-carrier protein] + Malonyl-[acyl-carrier protein] <=> Acetoacetyl-[acp]. Reaction R04355 (CFIO01_03119, CFIO01_08557), as in step 1 of module M00083.

[Triacylglycerol biosynthesis (module M00089, complete in this genome)]
(1) sn-Glycerol 3-phosphate <=> 1-Acyl-sn-glycerol 3-phosphate. sn-Glycerol 3-phosphate + Acyl-CoA <=> 1-Acyl-sn-glycerol 3-phosphate + CoA (R00851, EC 2.3.1.15). Catalysed by glycerol-3-phosphate O-acyltransferase / dihydroxyacetone phosphate acyltransferase: CFIO01_11859.
(2) 1-Acyl-sn-glycerol 3-phosphate <=> Phosphatidate. Phosphatidate + CoA <=> 1-Acyl-sn-glycerol 3-phosphate + Acyl-CoA (R02241, EC 2.3.1.51). Catalysed by lysophosphatidate acyltransferase: CFIO01_13249; lysophospholipid acyltransferase: CFIO01_10653; TAG lipase / steryl ester hydrolase / phospholipase A2 / LPA acyltransferase: CFIO01_09406; 1-acylglycerol-3-phosphate O-acyltransferase: CFIO01_08508.
(3) Phosphatidate <=> 1,2-Diacyl-sn-glycerol. Phosphatidate + H2O <=> 1,2-Diacyl-sn-glycerol + Orthophosphate (R02239, EC 3.1.3.4). Catalysed by phosphatidate phosphatase LPIN: CFIO01_08373.
(4) 1,2-Diacyl-sn-glycerol <=> Triacylglycerol. Triacylglycerol + CoA <=> 1,2-Diacyl-sn-glycerol + Acyl-CoA (R02251, EC 2.3.1.20). Catalysed by diacylglycerol O-acyltransferase 1: CFIO01_03366.

[UDP-GlcNAc biosynthesis, eukaryotes, Fru-6P => UDP-GlcNAc (module M00892, complete in this genome)]
(1) D-Fructose 6-phosphate <=> D-Glucosamine 6-phosphate. L-Glutamine + D-Fructose 6-phosphate <=> L-Glutamate + D-Glucosamine 6-phosphate (R00768, EC 2.6.1.16). Catalysed by glutamine---fructose-6-phosphate transaminase (isomerizing): CFIO01_02966.
(2) D-Glucosamine 6-phosphate <=> N-Acetyl-D-glucosamine 6-phosphate. Acetyl-CoA + D-Glucosamine 6-phosphate <=> CoA + N-Acetyl-D-glucosamine 6-phosphate (R02058, EC 2.3.1.4). Catalysed by glucosamine-phosphate N-acetyltransferase: CFIO01_08029.
(3) N-Acetyl-D-glucosamine 6-phosphate <=> N-Acetyl-alpha-D-glucosamine 1-phosphate (R08193, EC 5.4.2.3). Catalysed by phosphoacetylglucosamine mutase: CFIO01_11133.
(4) N-Acetyl-alpha-D-glucosamine 1-phosphate <=> UDP-N-acetyl-alpha-D-glucosamine. UTP + N-Acetyl-alpha-D-glucosamine 1-phosphate <=> Diphosphate + UDP-N-acetyl-alpha-D-glucosamine (R00416, EC 2.7.7.23). Catalysed by UDP-N-acetylglucosamine/UDP-N-acetylgalactosamine diphosphorylase: CFIO01_08374.

[Neurosporaxanthin biosynthesis, fungi, lycopene => neurosporaxanthin (module M01042, complete in this genome)]
(1) Lycopene <=> 3,4-Dehydrolycopene. Lycopene + Reduced acceptor + Oxygen <=> 3,4-Dehydrolycopene + Acceptor + H2O (R07518, EC 1.3.99.30). Catalysed by phytoene desaturase (3,4-didehydrolycopene-forming): CFIO01_11136.
(2) 3,4-Dehydrolycopene <=> Torulene (R10508, EC 5.5.1.19). Catalysed by 15-cis-phytoene synthase / lycopene beta-cyclase: CFIO01_11137.
(3) Torulene <=> 4'-Apo-beta,psi-caroten-4'-al. Torulene + Oxygen <=> 4'-Apo-beta,psi-caroten-4'-al + 3-Methyl-2-butenal (R09782, EC 1.13.11.59). Catalysed by torulene dioxygenase: CFIO01_00407.
(4) 4'-Apo-beta,psi-caroten-4'-al <=> Neurosporaxanthin. 4'-Apo-beta,psi-caroten-4'-al + NAD+ + H2O <=> Neurosporaxanthin + NADH + H+ (R09783, EC 1.2.1.82). Catalysed by beta-apo-4'-carotenal oxygenase: CFIO01_01475, CFIO01_11498.

[Serine biosynthesis, glycerate-3P => serine (module M00020, complete in this genome)]
(1) 3-Phospho-D-glycerate <=> 3-Phosphonooxypyruvate. 3-Phospho-D-glycerate + NAD+ <=> 3-Phosphonooxypyruvate + NADH + H+ (R01513, EC 1.1.1.95). Catalysed by D-3-phosphoglycerate dehydrogenase / 2-oxoglutarate reductase: CFIO01_06349, CFIO01_06910.
(2) 3-Phosphonooxypyruvate <=> O-Phospho-L-serine. O-Phospho-L-serine + 2-Oxoglutarate <=> 3-Phosphonooxypyruvate + L-Glutamate (R04173, EC 2.6.1.52). Catalysed by phosphoserine aminotransferase: CFIO01_02462.
(3) O-Phospho-L-serine <=> L-Serine. O-Phospho-L-serine + H2O <=> L-Serine + Orthophosphate (R00582, EC 3.1.3.3). Catalysed by phosphoserine phosphatase: CFIO01_10556.
